Lycopene biosynthesis, geranylgeranyl-PP => lycopene in an organism or community that the file does not name
Subsystem of kegg_model (ArnaudBelcour/kegg2bipartitegraph), a genome-scale metabolic model of an organism or community that the file does not name. It holds 12 reactions and 9 genes.

1. geranylgeranyl-diphosphate:geranylgeranyl-diphosphate geranylgeranyltransferase (prephytoene-diphosphate-forming) (R02065)
   2 Geranylgeranyl diphosphate -> Diphosphate + Prephytoene diphosphate  (cytosol)
   Genes: K02291 or K17841 or K23152

2. prephytoene diphosphate:geranylgeranyl-diphosphate geranylgeranyltransferase (R04218)
   Prephytoene diphosphate -> Diphosphate + 15-cis-Phytoene  (cytosol)
   Genes: K02291 or K17841

3. 15-cis-phytoene:acceptor oxidoreductase (R09692)
   15-cis-Phytoene + Acceptor -> all-trans-Phytofluene + Reduced acceptor  (cytosol)
   Genes: K10027 or K15745

4. neurosporene,hydrogen-donor:oxygen oxidoreductase (R04800)
   all-trans-Neurosporene + Reduced acceptor + Oxygen -> Lycopene + Acceptor + 2 H2O  (cytosol)
   Genes: K00514 or K10027 or K15745

5. 15-cis-phytoene:acceptor oxidoreductase (R04787)
   all-trans-Phytofluene + Acceptor -> all-trans-zeta-Carotene + Reduced acceptor  (cytosol)
   Genes: K02293 or K10027 or K15745

6. zeta-carotene,hydrogen-donor:oxygen oxidoreductase (R04798)
   all-trans-zeta-Carotene + Reduced acceptor + Oxygen -> all-trans-Neurosporene + 2 H2O + Acceptor  (cytosol)
   Genes: K00514 or K10027 or K15745

7. 15-cis-phytoene:plastoquinone oxidoreductase (R09653)
   15-cis-Phytoene + Plastoquinone -> 15,9'-dicis-Phytofluene + Plastoquinol  (cytosol)
   Genes: K02293

8. 15,9'-dicis-phytofluene:plastoquinone oxidoreductase (R09654)
   15,9'-dicis-Phytofluene + Plastoquinone -> 9,15,9'-tricis-zeta-Carotene + Plastoquinol  (cytosol)
   Genes: K02293

9. 9,15,9'-tricis-zeta-carotene cis-trans-isomerase (R09655)
   9,15,9'-tricis-zeta-Carotene -> 9,9'-dicis-zeta-Carotene  (cytosol)
   Genes: K15744

10. 9,9'-dicis-zeta-carotene:quinone oxidoreductase (R09656)
   9,9'-dicis-zeta-Carotene + Quinone -> 7,9,9'-tricis-Neurosporene + Hydroquinone  (cytosol)
   Genes: K00514

11. 7,9,9'-tricis-neurosporene:quinone oxidoreductase (R09658)
   7,9,9'-tricis-Neurosporene + Quinone -> 7,9,7',9'-tetracis-Lycopene + Hydroquinone  (cytosol)
   Genes: K00514

12. 7,9,7',9'-tetracis-lycopene cis-trans-isomerase (R07512)
   7,9,7',9'-tetracis-Lycopene -> Lycopene  (cytosol)
   Genes: K09835